One subsystem of 5GB1_base_fermentation (xinlia/BuildGEM), a genome-scale metabolic model of an organism or community that the file does not name: 19 reactions and 19 genes.
The model file names no subsystems; reactions are grouped by the subsystem or pathway that their identifiers have in BiGG, VMH, KEGG or MetaCyc, so a group may be only a fragment of its pathway.

reaction | equation | compartment | EC | gene rule | PMID
aspartate carbamoyltransferase | L-aspartate + carbamoyl-phosphate => N-carbamoyl-L-aspartate + H+ + phosphate | cytoplasm | 2.1.3.2 | METBU_RS0116450 | -
ctp synthase (glutamine) | ATP + L-glutamine + H2O + UTP => ADP + CTP + L-glutamate + 2 H+ + phosphate | cytoplasm | 6.3.4.2 | METBU_RS0102010 | -
glutamine phosphoribosyldiphosphate amidotransferase | L-glutamine + H2O + 5-phospho-alpha-D-ribose 1-diphosphate => L-glutamate + diphosphate + 5-phospho-beta-D-ribosyl-amine | cytoplasm | 2.4.2.14 | METBU_RS0101130 or METBU_RS0102150 | -
phosphoribosylglycinamide synthase | ATP + glycine + 5-phospho-beta-D-ribosyl-amine => ADP + 5-phospho-ribosyl-glycineamide + H+ + phosphate | cytoplasm | 6.3.4.13 | METBU_RS0108555 or METBU_RS0102595 | -
phosphoribosylglycinamide formyltransferase | 10-formyl-tetrahydrofolate + 5-phospho-ribosyl-glycineamide => 5'-phosphoribosyl-N-formylglycineamide + H+ + tetrahydrofolate | cytoplasm | 2.1.2.2 | METBU_RS0109220 | -
phosphoribosylformylglycinamidine synthase | ATP + 5'-phosphoribosyl-N-formylglycineamide + L-glutamine + H2O => 5-phosphoribosyl-N-formylglycineamidine + ADP + L-glutamate + H+ + phosphate | cytoplasm | 6.3.5.3 | METBU_RS0103090 | -
phosphoribosylaminoimidazole carboxylase | 5-amino-1-(5-phospho-D-ribosyl)imidazole + ATP + bicarbonate => N5-carboxyaminoimidazole ribonucleotide + ADP + 2 H+ + phosphate | cytoplasm | 6.3.4.18 | METBU_RS0109170 | -
carboxyaminoimidazole ribonucleotide mutase | N5-carboxyaminoimidazole ribonucleotide => 5-amino-1-(5-phospho-D-ribosyl)imidazole-4-carboxylate | cytoplasm | 5.4.99.18 | METBU_RS0109175 | -
phosphoribosylaminoimidazole-succinocarboxamide synthase | 5-amino-1-(5-phospho-D-ribosyl)imidazole-4-carboxylate + L-aspartate + ATP => 5'-phosphoribosyl-4-(N-succinocarboxamide)-5-aminoimidazole + ADP + H+ + phosphate | cytoplasm | 6.3.2.6 | METBU_RS0114645 | -
adenylosuccinate lyase | 5'-phosphoribosyl-4-(N-succinocarboxamide)-5-aminoimidazole => aminoimidazole carboxamide ribonucleotide + fumarate | cytoplasm | 4.3.2.2 | METBU_RS0100410 | -
phosphoribosylaminoimidazolecarboxamide formyltransferase | 10-formyl-tetrahydrofolate + aminoimidazole carboxamide ribonucleotide => phosphoribosyl-formamido-carboxamide + tetrahydrofolate | cytoplasm | 2.1.2.3 | METBU_RS0102600 | -
imp cyclohydrolase | phosphoribosyl-formamido-carboxamide => H2O + IMP | cytoplasm | 2.1.2.3, 3.5.4.10 | METBU_RS0102600 | -
adenylosuccinate synthetase | L-aspartate + GTP + IMP => adenylo-succinate + GDP + 2 H+ + phosphate | cytoplasm | 6.3.4.4 | METBU_RS0100070 | -
adenylsuccinate lyase | adenylo-succinate => AMP + fumarate | cytoplasm | 4.3.2.2 | - | -
(s)-dihydroorotate:fumarate oxidoreductase | dihydro-L-orotate + fumarate => orotate + succinate | cytoplasm | 1.3.98.1 | METBU_RS0112355 | -
orotate phosphoribosyltransferase | orotate + 5-phospho-alpha-D-ribose 1-diphosphate => orotidine-5'-phosphate + diphosphate | cytoplasm | 2.4.2.10 | METBU_RS0114500 | -
orotidine-5'-phosphate decarboxylase | H+ + orotidine-5'-phosphate => CO2 + UMP | cytoplasm | 4.1.1.23 | METBU_RS0112530 | -
imp dehydrogenase | H2O + IMP + NAD+ => H+ + NADH + XMP | cytoplasm | 1.1.1.205 | METBU_RS0114810 | -
gmp synthase | ATP + L-glutamine + H2O + XMP => AMP + L-glutamate + GMP + 2 H+ + diphosphate | cytoplasm | 6.3.5.2 | METBU_RS0114805 | -

Genes: METBU_RS0116450, METBU_RS0112355, METBU_RS0114500, METBU_RS0112530, METBU_RS0102010, METBU_RS0100070, METBU_RS0101130, METBU_RS0102150, METBU_RS0108555, METBU_RS0102595, METBU_RS0109220, METBU_RS0103090, METBU_RS0109170, METBU_RS0109175, METBU_RS0114645, METBU_RS0100410, METBU_RS0102600, METBU_RS0114810, METBU_RS0114805

Subsystem: Purine and Pyrimidine Biosynthesis